Path2Models BMID000000142053: Tetracycline biosynthesis
Organism: Edwardsiella tarda (strain FL6-60)
1 reaction and 4 genes.
The model assigns no subsystems; reactions are grouped by the KEGG pathway of their KEGG reaction, so a group may be only a fragment of its pathway. Arrows are two-way because the pipeline did not curate directions.

1. Acetyl-CoA:carbon-dioxide ligase (ADP-forming), EC 6.4.1.2
   H(+) + malonyl-CoA(5-) + ADP + phosphate <-> acetyl-CoA(4-) + ATP + bicarbonate  (intracellular)
   Genes: ETAF_0695 or ETAF_2183 or ETAF_2839 or ETAF_2840

Genes: ETAF_0695, ETAF_2183, ETAF_2839, ETAF_2840